SRR9275068.asm1 (Gibbons-Lab/2021_microbiome_course_data), a genome-scale metabolic model of an organism or community that the file does not name: subsystems with one or two reactions
The model file names no subsystems; reactions are grouped by the subsystem or pathway that their identifiers have in BiGG, VMH, KEGG or MetaCyc, so a group may be only a fragment of its pathway.

1 2 Propanediol Catabolism
1. R Propane 1 2 diol dehydratase (12PPDRDH)
   (R)-Propane-1,2-diol → H2O + Propanal  (cytosol)

Pantothenate and CoA biosynthesis
1. 2-dehydropantoate formaldehyde-lyase (3-methyl-2-oxobutanoate-forming) (2DHPFALDL), EC 2.1.2.11, 4.1.2.12
   2-Dehydropantoate ⇌ 3-Methyl-2-oxobutanoate + Formaldehyde  (cytosol)

Urea cycle and metabolism of amino groups
1. 4-Aminobutyraldehyde:NAD+ oxidoreductase (4ABUTD), EC 1.2.1.3
   4-Aminobutanal + H2O + NADP+ ⇌ 4-Aminobutanoate + 2 H+ + NADPH  (cytosol)
   Genes: k141_39_165

Aromatic Acid Breakdown
1. Aldehyde dehydrogenase  4 hydroxyphenylacetaldehyde  NAD (4HALDD), EC 1.2.1.53
   4-Hydroxyphenylacetaldehyde + H2O + NAD+ ⇌ 4-Hydroxyphenylacetate + 2 H+ + NADH  (cytosol)
   Genes: k141_39_165

Aminosugars metabolism
1. Phosphoacetylglucosamine mutase (ACGAMPM), EC 5.4.2.3
   N-Acetyl-D-glucosamine 6-phosphate ⇌ N-Acetyl-D-glucosamine 1-phosphate  (cytosol)
   Genes: k141_33_16

Riboflavin metabolism
1. Acid phosphatase (FMN) (ACP1_FMN), EC 3.1.3.102, 3.1.3.2
   FMN C17H19N4O9P + H2O → Phosphate + Riboflavin C17H20N4O6  (cytosol)
   Genes: k141_46_58

Selenoamino acid metabolism
1. O3-Acetyl-L-serine acetate-lyase (adding hydrogen sulfide), cytosol (ACSERL), EC 2.5.1.47
   O-Acetyl-L-serine + Selenide → Acetate + Selenocysteine  (cytosol)
   Genes: k141_39_199
2. Selenocysteine lyase (nadph) (SELCYSLY3)
   NADPH + Selenocysteine → L-Alanine + NADP+ + Selenide  (cytosol)
   Genes: k141_53_66

Alternate Carbon, Butanediol Metabolism
1. Acetoin dehydrogenase (ACTD2)
   R Acetoin + CoA + NAD+ → Acetaldehyde + Acetyl-CoA + H+ + NADH  (cytosol)
   Genes: k141_32_12

Pyruvate Met
1. Acylphosphatase (2) (ACYP_2), EC 3.6.1.7
   Acetyl phosphate + H2O → Acetate + H+ + Phosphate  (cytosol)
   Genes: k141_58_158

aminophosphonate metabolism
1. 2 aminoethylphosphonate pyruvate transaminase (AEPPYRTA), EC 2.6.1.37
   2-Aminoethylphosphonate + Pyruvate → Phosphonoacetaldehyde + L-Alanine + H+  (cytosol)

Coenzymes and prosthetic groups
1. 4 amino 5 hydroxymethyl 2 methylpyrimidine synthetase (AHMMPS_1)
   5-amino-1-(5-phospho-D-ribosyl)imidazole + H2O → 4-Amino-5-hydroxymethyl-2-methylpyrimidine + Glycolaldehyde + 0.5 O2 + Phosphate  (cytosol)
   Genes: k141_56_80

Amino acid metabolism: Cysteine and Methionine metabolism
1. O-aceytlhomoserine thiol lyase (AHSERL2_1)
   O Acetyl L homoserine + Hydrogen sulfide → Acetate + L-Homocysteine + H+  (cytosol)
   Genes: k141_55_32

IMP Biosynthesis
1. Phosphoribosylaminoimidazole carboxylase (AIRCr), EC 4.1.1.21
   5-amino-1-(5-phospho-D-ribosyl)imidazole + CO2 ⇌ 5-amino-1-(5-phospho-D-ribosyl)imidazole-4-carboxylate + H+  (cytosol)
   Genes: k141_39_170 or k141_39_171 or (k141_39_170 and k141_39_171)

Stickland Reaction
1. Branched-chain-amino-acid transaminase (ILETA2)
   (S)-3-Methyl-2-oxopentanoate + L-Glutamate ⇌ 2-Oxoglutarate + L-Isoleucine  (cytosol)
   Genes: k141_53_83
2. D-alanine transaminase (ALATA_D), EC 2.6.1.21
   2-Oxoglutarate + D-Alanine ⇌ D-Glutamate + Pyruvate  (cytosol)
   Genes: k141_58_10

Glycerolipid metabolism
1. Alcohol dehydrogenase  glycerol  NADP (ALCD19y), EC 1.1.1.2, 1.1.1.21, 1.1.1.372, 1.1.1.72
   D-Glyceraldehyde + H+ + NADPH ⇌ Glycerol + NADP+  (cytosol)
   Genes: k141_31_194 or k141_39_153 or k141_46_26 or k141_46_52 or k141_58_160 or k141_8_24
2. D-Glyceraldehyde dehydrogenase (GLYALDDr), EC 1.2.1.3
   D-Glyceraldehyde + H2O + NAD+ → (R)-Glycerate + 2 H+ + NADH  (cytosol)
   Genes: k141_39_165

Tryptophan metabolism
1. Aldehyde dehydrogenase (indole-3-acetaldehyde, NAD) (ALDD20x), EC 1.2.1.3
   H2O + Indole 3 acetaldehyde + NAD+ → 2 H+ + Indole 3 acetate + NADH  (cytosol)
   Genes: k141_39_165
2. Tryptophan transaminase (TRPTA), EC 2.6.1.27
   2-Oxoglutarate + L-Tryptophan ⇌ L-Glutamate + Indolepyruvate  (cytosol)
   Genes: k141_13_49 or k141_31_172 or k141_39_184 or k141_47_41

Phenylalanine, tyrosine and tryptophan biosynthesis
1. Anthranilate synthase 2 (ANS2), EC 4.1.3.27
   Chorismate + Ammonium → Anthranilate + H2O + H+ + Pyruvate  (cytosol)
   Genes: k141_13_91 or k141_31_53 or (k141_13_91 and k141_31_53)
2. C4HP
   3-(4-Hydroxyphenyl)pyruvate + H+ ⇌ 4-Hydroxyphenylacetaldehyde + CO2  (cytosol)

beta-Alanine metabolism
1. B alanine pyruvate aminotransferase (APATr), EC 2.6.1.18
   Beta-Alanine + Pyruvate ⇌ L-Alanine + Malonate semialdehyde  (cytosol)
   Genes: k141_13_54

Cofactor and Prosthetic Group Biosynthesis, Pantothenate and CoA Biosynthesis
1. ATP:pantetheine-4'-phosphate adenylyltransferase (APPAT), EC 2.7.7.3
   ATP + H+ + Pantetheine 4'-phosphate → Dephospho-CoA + Diphosphate  (cytosol)
   Genes: k141_11_45

Alternate Carbon and Nitrogen source, Dipeptide Metabolism
1. Beta Alaninamide amidohydrolase (BALAMDAH)
   Beta Alaninamide + H2O → Beta-Alanine + Ammonium  (cytosol)
   Genes: k141_32_23

Cell Envelope Biosynthesis, Cellulose Metabolism
1. Beta glucosidase  periplasmic (BGLApp)
   Cellobiose + H2O → 2 D-Glucose  (periplasm)
   Genes: k141_47_26

Other Amino Acid Metabolism
1. Choline dehydrogenase (CHOLD), EC 1.1.1.1
   Choline + NAD+ → Betaine aldehyde + H+ + NADH  (cytosol)
   Genes: k141_46_52 or k141_8_24

Carbon metabolism
1. MNXR26399 (COCO2)
   Carbon monoxide + 2 Oxidized ferredoxin + H2O ⇌ CO2 + 2 Reduced ferredoxin + 2 H+  (cytosol)

Alternate Carbon and Nitrogen source, D Amino acids Metabolism
1. D Amino acid dehydrogenase  D met (DAAD4)
   FAD + H2O + D-Methionine → 2-keto-4-methylthiobutyrate + FADH2 + Ammonium  (cytosol)

Alternate Carbon and Nitrogen source, Ectoine Metabolism
1. DABA aminotransferase (DABAAT2)
   L-2,4-Diaminobutanoate + 2-Oxoglutarate + H+ ⇌ L-Aspartate 4-semialdehyde + L-Glutamate  (cytosol)
   Genes: k141_13_54

One carbon pool by folate
1. Dihydrofolate reductase (NAD+) (DHFR2i), EC 1.5.1.3
   7,8-Dihydrofolate + H+ + NADH → NAD+ + 5,6,7,8-Tetrahydrofolate  (cytosol)
   Genes: k141_46_60
2. Glycine cleavage complex (GCCb), EC 2.1.2.10
   S Aminomethyldihydrolipoylprotein CH6NS2X + 5,6,7,8-Tetrahydrofolate → Dihydrolipolprotein H2S2X + 5,10-Methylenetetrahydrofolate + Ammonium  (cytosol)

Pyrimidine catabolism
1. Dihydropyrimidinase (5,6-dihydrouracil) (DHPM1), EC 3.5.2.2
   5,6-dihydrouracil + H2O → N-Carbamoyl-beta-alanine + H+  (cytosol)
2. Dihydrouracil dehydrogenase (NADP) (DURAD), EC 1.3.1.2
   5,6-dihydrouracil + NADP+ ⇌ H+ + NADPH + Uracil  (cytosol)
   Genes: k141_31_179 or (k141_12_3 and k141_31_179)

Alternate Carbon, Ascorbate and Aldarate Metabolism
1. 2 5 diketo D gluconate reductase (DKGLCNR3)
   2,5-diketo-D-gluconate + H+ + NADPH → 2-Dehydro-D-gluconate + NADP+  (cytosol)
   Genes: k141_46_26

NAD Metabolism
1. Deamino-NAD+ nucleotidohydrolase (DNADDP), EC 3.6.1.22, 3.6.1.9
   Deamino-NAD+ + H2O → AMP + 2 H+ + Nicotinate D-ribonucleotide  (cytosol)
   Genes: k141_33_54
2. Nicotinate-mononucleotide adenylyltransferase (NADS2), EC 6.3.5.1
   ATP + Deamino-NAD+ + L-Glutamine + H2O → AMP + L-Glutamate + H+ + NAD+ + Diphosphate  (cytosol)
   Genes: k141_55_11

Methionine Salvage
1. Enolase-phosphatase E1 (ENOPH), EC 3.1.3.77
   2,3-diketo-5-methylthio-1-phosphopentane + H2O → 1,2-Dihydroxy-5-(methylthio)pent-1-en-3-one + Phosphate  (cytosol)

Membrane bioenergetics
1. FMN reductase  NADPH dependent (FMNRy)
   FMN C17H19N4O9P + H+ + NADPH → Flavin mononucleotide reduced C17H21N4O9P + NADP+  (cytosol)

Cholesterol metabolism
1. Farnesyltranstransferase (FRTT), EC 2.5.1.29
   Farnesyl diphosphate + Isopentenyl diphosphate → Geranylgeranyl diphosphate + Diphosphate  (cytosol)
   Genes: k141_56_66 or k141_58_15
2. Hydroxymethylglutaryl CoA synthase (HMGCOAS), EC 2.3.3.10
   Acetoacetyl-CoA + Acetyl-CoA + H2O → CoA + H+ + Hydroxymethylglutaryl CoA  (cytosol)

Energy Production and Conversion
1. Glyceraldehyde-3-phosphate dehydrogenase (GAPD_1)
   Glyceraldehyde 3-phosphate + NAD+ + Phosphate → 3-Phospho-D-glyceroyl phosphate + NADH + H+  (cytosol)
   Genes: k141_58_87

Lysine degradation
1. GCDH
   Glutaryl-CoA mitochondria ⇌ Crotonoyl-CoA + CO2 + H+  (cytosol)

Alternate Carbon and Nitrogen source, Amines and Polyamines Metabolism
1. Gamma glutamyl gamma aminobutyric acid dehydrogenase (GGGABADxr)
   Gamma-glutamyl-gamma-butyraldehyde + H2O + NAD+ ⇌ Gamma-glutamyl-gamma aminobutyric acid + 2 H+ + NADH  (cytosol)

Glucan Metabolism
1. Glucan hydrolysis by beta-1,4- and beta-1,3 glucosidase (GLS)
   Beta-1,3/1,4-glucan (Barley, n=4, Glc beta1->3,4 Glc) + 3 H2O → 4 D-Glucose  (cytosol)
   Genes: k141_47_15 or k141_47_26
2. Glucan hydrolysis by beta-1,4- and beta-1,3 glucosidase (GLS2)
   Beta-1,3/1,4-glucan (Barley, n=6, Glc beta1->3,4 Glc) + 5 H2O → 6 D-Glucose  (cytosol)
   Genes: k141_47_15 or k141_47_26

Glutathione metabolism
1. Glutathione peridoxase (GTHPi), EC 1.11.1.9
   2 Reduced glutathione + Hydrogen peroxide → Oxidized glutathione + 2 H2O  (cytosol)
   Genes: k141_13_61

Phenylacetyl-CoA pathway
1. 3-hydroxyadipyl-CoA dehydrogenase (HADPCOADH)
   (3S)-3-Hydroxyadipyl-CoA → Hydrogen + 3-Oxoadipyl-CoA  (cytosol)
   Genes: k141_56_24

Sulfite metabolism
1. 3-Mercaptopyruvate:Cyanide Sulfurtransferase (HMR_6515)
   Mercaptopyruvate + Sulfite → Pyruvate + Thiosulfate  (cytosol)

Citrate cycle (TCA cycle)
1. Isocitrate dehydrogenase (NAD) (ICDHx), EC 1.1.1.286, 1.1.1.41
   Isocitrate + NAD+ ⇌ 2-Oxoglutarate + CO2 + NADH  (cytosol)
   Genes: k141_33_50

Lipids
1. B-ketoacyl synthetase (n-C14:0) (KAS2), EC 2.3.1.41
   Acetyl-CoA + 17 H+ + 6 Malonyl CoA + 12 NADPH → 6 CO2 + 7 CoA + 5 H2O + 12 NADP+ + Tetradecanoate (n-C14:0)  (cytosol)
   Genes: k141_12_33

Fatty acid elongation
1. B-ketoacyl synthetase (palmitate, n-C16:0) (KAS8), EC 2.3.1.41, 2.3.1.85
   Acetyl-CoA + 20 H+ + 7 Malonyl CoA + 14 NADPH → 7 CO2 + 8 CoA + 6 H2O + Hexadecanoate (n-C16:0) + 14 NADP+  (cytosol)
   Genes: k141_12_33

L-alpha-aminoadipic acid (L-AAA) biosynthesis
1. R00457 (LAT)
   2-Oxoglutarate + L-Lysine ⇌ L 2 Aminoadipate 6 semialdehyde + L-Glutamate  (cytosol)

Laminarine Metabolism
1. Laminaribiase (LMN2)
   H2O + Laminaribiose → 2 D-Glucose  (cytosol)
   Genes: k141_47_15 or k141_47_26

Alternate Carbon
1. Manose epimerase (MANE)
   D-Mannose ⇌ D-Glucose  (cytosol)
   Genes: k141_58_115

Terpenoid backbone biosynthesis
1. MECDPDH4E
   2-C-methyl-D-erythritol 2,4-cyclodiphosphate + Reduced ferredoxin + H+ ⇌ Oxidized ferredoxin + 1-hydroxy-2-methyl-2-(E)-butenyl 4-diphosphate + H2O  (cytosol)
   Genes: k141_56_63
2. 2C-methyl-D-erythritol 2,4 cyclodiphosphate dehydratase (MECDPDH_syn)
   2-C-methyl-D-erythritol 2,4-cyclodiphosphate + NADPH → 1-hydroxy-2-methyl-2-(E)-butenyl 4-diphosphate + H2O + NADP+  (cytosol)
   Genes: k141_56_63

Cysteine and methionine metabolism
1. METRR
   L-Methionine ⇌ D-Methionine  (cytosol)

Sulfur metabolism
1. Metanesulfonate reductase  NADPH2 (MSULR), EC 1.8.2.2
   Methanethiol + 3 H2O + 3 NADP+ ⇌ 4 H+ + Methanesulfonate + 3 NADPH  (cytosol)
2. PAPSSH, EC 3.6.2.2
   2 H+ + Adenosine 3',5'-bisphosphate + Sulfate ⇌ H2O + 3'-Phosphoadenylyl sulfate  (cytosol)

Channel-type facilitator
1. Nitrite transport, extracellular (NARK)
   Nitrite [cytosol] ⇌ Nitrite [extracellular space]
2. Cation Diffusion Facilitator (Cdf) Tcdb:2.A.4.2.3 (r2465_1)
   Zinc [extracellular space] → Zinc [cytosol]
   Genes: k141_31_26

Other
1. Ammomnium proton dissociation (NH3c)
   H+ + Ammonia ⇌ Ammonium  (cytosol)
   Genes: none (spontaneous)

Biomass and maintenance functions
1. Nucleoside-triphosphatase (ATP) (NTP1), EC 3.6.1.15, 3.6.1.3, 3.6.1.5, 3.6.1.8, 3.6.3.1, 3.6.3.10, 3.6.3.11, 3.6.3.12, 3.6.3.14, 3.6.3.15, 3.6.3.16, 3.6.3.17, 3.6.3.18, 3.6.3.19, 3.6.3.2, 3.6.3.20, 3.6.3.21, 3.6.3.22, 3.6.3.23, 3.6.3.24, 3.6.3.25, 3.6.3.26, 3.6.3.27, 3.6.3.28, 3.6.3.29, 3.6.3.3, 3.6.3.30, 3.6.3.31, 3.6.3.32, 3.6.3.33, 3.6.3.34, 3.6.3.35, 3.6.3.36, 3.6.3.37, 3.6.3.38, 3.6.3.39, 3.6.3.4, 3.6.3.40, 3.6.3.41, 3.6.3.42, 3.6.3.43, 3.6.3.44, 3.6.3.46, 3.6.3.47, 3.6.3.48, 3.6.3.49, 3.6.3.5, 3.6.3.50, 3.6.3.51, 3.6.3.52, 3.6.3.53, 3.6.3.54, 3.6.3.6, 3.6.3.7, 3.6.3.8, 3.6.3.9, 3.6.4.1, 3.6.4.10, 3.6.4.11, 3.6.4.12, 3.6.4.13, 3.6.4.2, 3.6.4.3, 3.6.4.4, 3.6.4.5, 3.6.4.6, 3.6.4.7, 3.6.4.8, 3.6.4.9
   ATP + H2O → ADP + H+ + Phosphate  (cytosol)
   Genes: k141_12_26
2. ATP maintenance requirement (ATPM), EC 3.6.1.15, 3.6.1.3, 3.6.1.5
   ATP + H2O → ADP + H+ + Phosphate  (cytosol)

Nitrite metabolism
1. NTRARz
   Nitrate + Reduced thioredoxin → H2O + Nitrite + Oxidized thioredoxin  (cytosol)
   Genes: k141_13_61

ORN transport
1. Ornithine transport via ABC system (ORNabc), EC 3.6.3.21
   ATP [cytosol] + H2O [cytosol] + Ornithine [extracellular space] → ADP [cytosol] + H+ [cytosol] + Ornithine [cytosol] + Phosphate [cytosol]
   Genes: k141_56_44

Vitamin B6 metabolism
1. P52O
   2-Oxoglutarate + Pyridoxamine 5'-phosphate → D-Glutamate + Pyridoxal 5'-phosphate  (cytosol)
2. Pyridoxine:NADP+ 4-oxidoreductase (PYDXOR), EC 1.1.1.65
   H+ + NADPH + Pyridoxal → NADP+ + Pyridoxine  (cytosol)
   Genes: k141_11_43

TCA cycle
1. Pyruvate carboxylase (PC), EC 6.4.1.1
   ATP + Bicarbonate + Pyruvate → ADP + H+ + Oxaloacetate + Phosphate  (cytosol)
   Genes: k141_10_8
2. Pyruvate dehydrogenase (dihydrolipoamide dehydrogenase) reversible (PDHcr), EC 1.8.1.4
   Dihydrolipoamide + NAD+ → H+ + Lipoamide + NADH  (cytosol)
   Genes: k141_13_62 or k141_39_116

Glycolysis
1. PDH2
   CoA + FMN C17H19N4O9P + H+ + Pyruvate → Acetyl-CoA + CO2 + Reduced FMN  (cytosol)

Aromatic Compounds Degradation, Phenylacetyl CoA Catabolom
1. Phenethylamine pqq  oxidoreductase  deaminating (PEAMNO2pp)
   H2O + Phenethylamine + Pyrroloquinoline-quinone → Ammonium + Phenylacetaldehyde + Reduced pyrroloquinoline-quinone  (periplasm)

Pyruvate metabolism/TCA Reactions
1. Phosphoenolpyruvate carboxylase (PEPC)
   Bicarbonate + Phosphoenolpyruvate → Oxaloacetate + Phosphate  (cytosol)
   Genes: k141_13_77

Phosphonate and phosphate metabolism
1. PHHL2
   Phosphonoacetaldehyde + H2O + H+ + NAD+ → NADH + Phosphonoacetate  (cytosol)
   Genes: k141_39_165
2. PHHL
   H2O + Phosphonoacetate ⇌ Acetate + 3 H+ + Phosphate  (cytosol)

Calvin cycle/Pentose phosphate pathway
1. Phosphoketolase (fructose-6-phosphate utilizing) (PKETF)
   D-Fructose 6-phosphate + Phosphate → Acetyl phosphate + D-Erythrose 4-phosphate + H2O  (cytosol)
   Genes: k141_55_4

Propanoate metabolism
1. Propionyl-CoA carboxylase (PPCOAC), EC 6.4.1.3
   ATP + Bicarbonate + Propanoyl-CoA → ADP + H+ + (S)-Methylmalonyl-CoA + Phosphate  (cytosol)
   Genes: k141_10_7 or (k141_10_7 and k141_10_8)

Inorganic polyphosphates metabolism
1. Polyphosphate utilization  GDP dependent (PPK50_B)
   47 GDP + Polyphosphate 50 → 47 GTP + Inorganic triphosphate  (cytosol)
   Genes: k141_50_32
2. Polyphosphate kinase  PolyP synthesis (PPK50r)
   47 ATP + Inorganic triphosphate ⇌ 47 ADP + Polyphosphate 50  (cytosol)
   Genes: k141_50_32

Translation
1. Pseudouridylate synthase (PSUDS)
   Alpha-D-Ribose 5-phosphate + Uracil → H2O + Pseudouridine 5 phosphate  (cytosol)
   Genes: k141_33_3 or k141_56_89

Raffinose Metabolism
1. Raffinose hydrolyzing enzyme (RAFH), EC 3.2.1.26
   H2O + Raffinose → D-Fructose + Melibiose  (cytosol)
   Genes: k141_56_70

Alternate Carbon source
1. Raffinose hydrolase (RAFHpp), EC 3.2.1.26
   H2O + Raffinose → D-Fructose + Melibiose  (periplasm)
   Genes: k141_56_70

Oxidoreduction of electron transfer metabolites
1. Succinyl-coA reductase (NADPH) (SSCOARy), EC 1.2.1.76
   H+ + NADPH + Succinyl-CoA ⇌ CoA + NADP+ + Succinic semialdehyde  (cytosol)
   Genes: k141_8_24

Thiamin Biosynthesis
1. THZSN
   L-Cysteine + 1-deoxy-D-xylulose + L-Tyrosine → 4-Hydroxy-benzyl alcohol + 4-Methyl-5-(2-hydroxyethyl)-thiazole + CO2 + H2O + 2 H+ + Ammonium + Pyruvate  (cytosol)
   Genes: k141_39_96

Aminosugar metabolism
1. UDP-N-acetyl-D-glucosamine 2-epimerase (Hydrolysis) (UAG2EMA), EC 3.2.1.183, 5.1.3.14, 5.1.3.7
   H2O + UDP-N-acetyl-D-glucosamine ⇌ N-Acetyl-D-mannosamine + H+ + UDP  (cytosol)
   Genes: k141_46_15
2. UDP-N-acetylglucosamine 4-epimerase (UAG4Ei), EC 5.1.3.2, 5.1.3.7
   UDP-N-acetyl-D-glucosamine ⇌ UDP-N-acetyl-D-galactosamine  (cytosol)
   Genes: k141_38_5

Peptidoglycan Metabolism
1. UDP-N-acetylglucosamine-N-acetylmuramyl-(pentapeptide)pyrophosphoryl-undecaprenol N-acetylglucosamine transferase (UAGPT2), EC 2.4.1.227
   Undecaprenyl-diphospho-N-acetylmuramoyl-L-alanyl-gamma-D-glutamyl-L-lysyl-D-alanyl-D-alanine + UDP-N-acetyl-D-glucosamine → H+ + Undecaprenyl-diphospho-N-acetylmuramoyl-(N-acetylglucosamine)-L-alanyl-gamma-D-glutamyl-L-lysyl-D-alanyl-D-alanine + UDP  (cytosol)
   Genes: k141_58_128

Aromatic Compounds Degradation, Toluene Pathway
1. Toluene monooxygenase  pWW0 (XMO), EC 1.14.13, 1.14.13.
   H+ + NADH + O2 + Toluene → Benzyl alcohol + H2O + NAD+  (cytosol)